Fatty acid biosynthesis in Pseudomonas putida KT2440
Subsystem of cdm-no_metals_controlContext_Model (extrevaro/e-merlin), a genome-scale metabolic model of Pseudomonas putida KT2440. It holds 9 reactions and 7 genes.
The model file names no subsystems; reactions are grouped by the subsystem or pathway that their identifiers have in BiGG, VMH, KEGG or MetaCyc, so a group may be only a fragment of its pathway.

1. Esterified fatty acid cistrans isomerase  pe161
   Phosphatidylethanolamine (dihexadec-9enoyl, n-C16:1) ⇌ Phosphatidylethanolamine dihexadec 9E enoyl n C161 trans  (periplasm)
   Genes: PP_2376

2. Esterified fatty acid cistrans isomerase  pe181
   Phosphatidylethanolamine (dioctadec-11-enoyl, n-C18:1) ⇌ Phosphatidylethanolamine dioctadec 11E enoyl n C181 trans  (periplasm)
   Genes: PP_2376

3. Esterified fatty acid cistrans isomerase  pg161
   Phosphatidylglycerol (dihexadec-9-enoyl, n-C16:1) ⇌ Phosphatidylglycerol dihexadec 9E enoyl n C161 trans  (periplasm)
   Genes: PP_2376

4. Esterified fatty acid cistrans isomerase  pg181
   Phosphatidylglycerol (dioctadec-11-enoyl, n-C18:1) ⇌ Phosphatidylglycerol dioctadec 11E enoyl n C181 trans  (periplasm)
   Genes: PP_2376

5. Esterified fatty acid cistrans isomerase  clpn161
   Cardiolipin (tetrahexadec-9-enoyl, n-C16:1) ⇌ Cardiolipin tetrahexadec 9E enoyl n C161 trans  (periplasm)
   Genes: PP_2376

6. Esterified fatty acid cistrans isomerase  clpn181
   Cardiolipin (tetraoctadec-11-enoyl, n-C18:1) ⇌ Cardiolipin tetraoctadec 11E enoyl n C181 trans  (periplasm)
   Genes: PP_2376

7. Butyrate Coenzyme A Ligase
   ATP C10H12N5O13P3 + CoA + Decanoate (n-C10:0) → AMP C10H12N5O7P + Decanoyl-CoA (n-C10:0CoA) + Diphosphate  (cytosol)
   Genes: PP_0763 or PP_3553 or PP_4243 or PP_4549 or PP_4550

8. PE160 desaturase  pe C160  pe C161d9
   2 H+ + 2 O2 + 2 NADPH + Phosphatidylethanolamine (dihexadecanoyl, n-C16:0) → 4 H2O + 2 NADP+ + Phosphatidylethanolamine (dihexadec-9enoyl, n-C16:1)  (cytosol)
   Genes: PP_0217

9. PG160 desaturase  pg C160  pg C161d9
   2 H+ + 2 O2 + 2 NADPH + Phosphatidylglycerol (dihexadecanoyl, n-C16:0) → 4 H2O + 2 NADP+ + Phosphatidylglycerol (dihexadec-9-enoyl, n-C16:1)  (cytosol)
   Genes: PP_0217